One subsystem of EMBL GEMs Lactobacillus gastricus DSM 16045, a genome-scale metabolic model of Lactobacillus gastricus DSM 16045: 6 reactions and 3 genes.
The model file names no subsystems; reactions are grouped by the subsystem or pathway that their identifiers have in BiGG, VMH, KEGG or MetaCyc, so a group may be only a fragment of its pathway.

1. Mevalonate kinase  atp, EC 2.7.1.36
   ATP + R Mevalonate -> ADP + H+ + R 5 Phosphomevalonate  (cytosol)
   Genes: WP_056937829.1

2. Phosphomevalonate kinase, EC 2.7.4.2
   ATP + R 5 Phosphomevalonate -> ADP + R 5 Diphosphomevalonate  (cytosol)
   Genes: WP_056937831.1

3. Diphosphomevalonate decarboxylase, EC 4.1.1.33
   ATP + R 5 Diphosphomevalonate -> ADP + CO2 + Isopentenyl diphosphate + Phosphate  (cytosol)
   Genes: WP_056937830.1

4. Mevalonate kinase  ctp, EC 2.7.1.36
   CTP + R Mevalonate -> CDP + H+ + R 5 Phosphomevalonate  (cytosol)
   Genes: WP_056937829.1

5. Mevalonate kinase  gtp, EC 2.7.1.36
   GTP + R Mevalonate -> GDP + H+ + R 5 Phosphomevalonate  (cytosol)
   Genes: WP_056937829.1

6. Mevalonate kinase  utp, EC 2.7.1.36
   UTP + R Mevalonate -> H+ + UDP + R 5 Phosphomevalonate  (cytosol)
   Genes: WP_056937829.1

Subsystem: Sterol Biosynthesis